Odoribacter_splanchnicus_1651_6_DSM_20712 (opencobra/cobratoolbox): Arginine and proline metabolism
Organism: Odoribacter splanchnicus
21 reactions and 26 genes.

reaction | equation | compartment | EC | gene rule | PMID
acetylornithine transaminase | N(2)-acetyl-L-ornithine + 2-Oxoglutarate <-> 2-acetamido-5-oxopentanoate + L-glutamate(1-) | cytosol | 2.6.1.11 | 709991.5.peg.2987 | -
ornithine transacetylase | N(2)-acetyl-L-ornithine + L-glutamate(1-) <-> N-acetyl-L-glutamate(2-) + Ornithine | cytosol | 2.3.1.35 | 709991.5.peg.2989 | -
acetylglutamate kinase | N-acetyl-L-glutamate(2-) + ATP -> N-acetyl-L-gamma-glutamyl phosphate(3-) + ADP | cytosol | 2.7.2.8 | 709991.5.peg.2988 | -
ornithine cyclodeaminase | Ornithine -> Ammonium + L-proline | cytosol | 4.3.1.12 | 709991.5.peg.2831 | -
L-ProlineNADP+ 5-oxidoreductase | NADP+ + L-proline <-> 1-Pyrroline-5-carboxylate + 2 H+ + NADPH | cytosol | - | 709991.5.peg.3064 | -
L-ProlineNAD+ 5-Oxidoreductase | NAD+ + L-proline -> 1-Pyrroline-5-carboxylate + 2 H+ + NADH | cytosol | 1.5.1.2, 1.5.99.8 | 709991.5.peg.3064 | -
ornithine transaminase | 2-Oxoglutarate + Ornithine -> L-Glutamate 5-semialdehyde + L-glutamate(1-) | cytosol | 2.6.1.13 | 709991.5.peg.1496 | -
amidase | 4-Guanidinobutanamide + H2O -> 4-Guanidinobutanoate + Ammonium | cytosol | 3.5.1.4 | 709991.5.peg.452 | -
amidase | H2O + 2-Phenylacetamide -> Ammonium + phenylacetate | cytosol | 3.5.1.11, 3.5.1.4 | 709991.5.peg.452 | -
amidase | Acetamide + H2O -> acetate + Ammonium | cytosol | 3.5.1.4 | 709991.5.peg.452 | -
amidase | Acrylamide + H2O -> acrylate + Ammonium | cytosol | 3.5.1.4 | 709991.5.peg.452 | -
Arginine deiminase | L-argininium(1+) + H2O -> L-citrulline + Ammonium | cytosol | - | 709991.5.peg.150 | -
arginine decarboxylase | L-argininium(1+) + H+ -> agmatinium(2+) + CO2 | cytosol | 4.1.1.19 | 709991.5.peg.2758 | -
agmatinase | agmatinium(2+) + H2O -> Putrescine + Urea | cytosol | 3.5.3.11 | 709991.5.peg.2740 | -
urease | H2O + 2 H+ + Urea -> CO2 + 2 Ammonium | cytosol | 3.5.1.5 | (709991.5.peg.1308 and 709991.5.peg.1310 and 709991.5.peg.1309 and 709991.5.peg.1311) or (709991.5.peg.1314 and 709991.5.peg.1315 and 709991.5.peg.1313) | -
Carbamate kinase | ATP + CO2 + Ammonium -> ADP + Carbamoyl phosphate + 2 H+ | cytosol | - | 709991.5.peg.1958 | -
N-acetylornithine carbamoyltransferase | N(2)-acetyl-L-ornithine + Carbamoyl phosphate -> N-Acetyl-L-citrulline + phosphate | cytosol | - | 709991.5.peg.1957 | -
L-Erythro-4-Hydroxyglutamate:2-Oxoglutarate Aminotransferase | 2-Oxoglutarate + erythro-4-hydroxy-L-glutamate(1-) -> 4-hydroxy-2-oxoglutarate(2-) + L-glutamate(1-) | cytosol | 2.6.1.23 | 709991.5.peg.3414 or 709991.5.peg.1471 or 709991.5.peg.2886 or 709991.5.peg.2899 or 709991.5.peg.3501 | -
Hydroxyproline dehydratase | trans-4-hydroxy-L-proline -> 1-Pyrroline-5-carboxylate + H2O + H+ | cytosol | - | - | -
methylthioadenosine nucleosidase | 5-Methylthioadenosine + H2O -> 5-Methylthio-D-ribose + Adenine | cytosol | 3.2.2.16, 3.2.2.9 | 709991.5.peg.143 and 709991.5.peg.143 | -
5-Methylthioribose-1-Phosphate Isomerase | 5-Methylthio-5-deoxy-D-ribose 1-phosphate <-> 5-Methylthio-5-deoxy-D-ribulose 1-phosphate | cytosol | 5.3.1.23 | 709991.5.peg.2352 | -

Genes: 709991.5.peg.2988, 709991.5.peg.1957, 709991.5.peg.2987, 709991.5.peg.2740, 709991.5.peg.452, 709991.5.peg.150, 709991.5.peg.2758, 709991.5.peg.1958, 709991.5.peg.3414, 709991.5.peg.1471, 709991.5.peg.2886, 709991.5.peg.2899, 709991.5.peg.3501, 709991.5.peg.143, 709991.5.peg.2352, 709991.5.peg.2831, 709991.5.peg.1496, 709991.5.peg.2989, 709991.5.peg.3064, 709991.5.peg.1308, 709991.5.peg.1310, 709991.5.peg.1309, 709991.5.peg.1311, 709991.5.peg.1314, 709991.5.peg.1315, 709991.5.peg.1313